# Viral life cycle - HIV-1 - Escherichia coli O9 HS (commensal)
KEGG pathway ecx03250
Organism: Escherichia coli O9 HS (commensal) (Prokaryotes > Bacteria > Enterobacteria > Escherichia)
Projected from a reference pathway through KEGG orthologs, so not all of it need apply to this organism.
Class: Genetic Information Processing > Information processing in viruses

## Genes
  ppiA (EcHS_A3559): peptidyl-prolyl cis-trans isomerase A [K03767; EC 5.2.1.8]
